One subsystem of dec_sp_cf (Porthmeus/MeMoMe), a genome-scale metabolic model of an organism or community that the file does not name: 3 reactions.

- NADP + 2 L-Glutamate ⇌ NADPH + L-Glutamine + H+ + 2-Oxoglutarate in the cytosol. L-Glutamate:NADP+ oxidoreductase (transaminating) (EC 1.4.1.13), no gene assigned. Unverified cofactor preference Closed in the default model.
- NADPH + NH3 + H+ + 2-Oxoglutarate → H2O + NADP + L-Glutamate in the cytosol. L-Glutamate:NADP+ oxidoreductase (deaminating) (EC 1.4.1.3, 1.4.1.4), no gene assigned.
- NH3 + ATP + L-Glutamate → Phosphate + L-Glutamine + H+ + ADP in the cytosol. L-Glutamate:ammonia ligase (ADP-forming) (EC 6.3.1.2), no gene assigned.

Subsystem: (10) Glutamate and glutamine metabolism